Generated by homology with MetaCyc database (JunGeng/Microbiota-D3): reductive TCA cycle I
Organism: Bilophila wadsworthia ATCC 49260
7 reactions and 16 genes.

- (S)-malate ⇌ fumarate + H2O in the system. fumarase;fumarate hydratase;fumarase C;fumarase A;fumarase B (EC 4.2.1.2), encoded by WP_005026124.1 or WP_029434958.1. Rhea 12463; KEGG R01082.
- fumarate + MQH2 ⇌ Menaquinones + succinate in the system. fumarate reductase (EC 1.3.5.4), encoded by WCP94_RS06255 or WCP94_RS06260.
- ATP + coenzyme A + succinate ⇌ ADP + phosphate + succinyl-CoA in the system. succinyl-CoA synthetase (ADP-forming);succinate-CoA ligase;Succinyl-CoA ligase;succinyl-CoA ligase (EC 6.2.1.5), encoded by WCP94_RS12330 or WP_005028461.1 or WP_005028462.1 or WP_029434416.1 or WP_029434818.1. Rhea 17664; KEGG R00405.
- 2-oxoglutarate + coenzyme A + 2 Oxidized-ferredoxins ⇌ CO2 + H+ + 2 Reduced-ferredoxins + succinyl-CoA in the system. 2-oxoglutarate synthase;2-oxoglutarate:acceptor oxidoreductase;2-oxoglutarate:ferredoxin oxidoreductase (EC 1.2.7.3), encoded by WP_005024601.1 or WCP94_RS02980 or WP_005030605.1 or WP_009381148.1 or WP_029434816.1. Rhea 17300; KEGG R01197.
- coenzyme A + 2 Oxidized-ferredoxins + pyruvate ⇌ acetyl-CoA + CO2 + H+ + 2 Reduced-ferredoxins in the system. pyruvate synthase;pyruvate:ferredoxin oxidoreductase;pyruvate ferredoxin oxidoreductase;pyruvate-ferredoxin oxidoreductase (EC 1.2.7.1), encoded by WP_029434921.1. Rhea 12768; KEGG R01196.
- citrate ⇌ cis-aconitate + H2O in the system. citrate hydro-lyase;citrate dehydratase;citrate hydro-lyase (cis-aconitate-forming);aconitase;aconitate hydratase;Cytoplasmic aconitate hydratase, encoded by WP_029436321.1. Rhea 10231; KEGG R01325.
- cis-aconitate + H2O ⇌ D-threo-isocitrate in the system. D-threo-isocitrate hydro-lyase (cis-aconitate-forming);aconitate hydratase;aconitase, encoded by WP_029436321.1. Rhea 22147; KEGG R01900.

Genes: WP_005026124.1, WP_029434958.1, WP_029436321.1, WP_005024601.1, WCP94_RS02980, WP_005030605.1, WP_009381148.1, WP_029434816.1, WP_029434921.1, WCP94_RS06255, WCP94_RS06260, WCP94_RS12330, WP_005028461.1, WP_005028462.1, WP_029434416.1, WP_029434818.1